AGORA2 Staphylococcus aureus M1142: Purine catabolism
Organism: Staphylococcus aureus M1142
10 reactions and 9 genes.

1. 5aizc decarboxylase, EC 4.1.1.21
   5-amino-1-(5-phospho-D-ribosyl)imidazole-4-carboxylate + H+ → 5-amino-1-(5-phospho-D-ribosyl)imidazole + CO2  (cytosol)
   Genes: (WW9_RS06240 and WW9_RS06235) or WW9_RS06240 or WW9_RS06235

2. adenosine hydrolase, EC 3.2.2.8
   Adenosine + H2O → Adenine + D-ribose  (cytosol)
   Genes: WW9_RS15830

3. Purine-Nucleoside Phosphorylase (Deoxyadenosine), EC 2.4.2.1
   2-deoxyadenosine + phosphate ⇌ 2-Deoxy-D-ribose 1-phosphate + Adenine  (cytosol)
   Genes: WW9_RS15310 or WW9_RS11850

4. Purine-Nucleoside Phosphorylase (Deoxyguanosine), EC 2.4.2.1, 2.4.2.4
   Deoxyguanosine + phosphate ⇌ 2-Deoxy-D-ribose 1-phosphate + Guanine  (cytosol)
   Genes: WW9_RS11850 or WW9_RS15310

5. Purine-Nucleoside Phosphorylase (Deoxyinosine), EC 2.4.2.1, 2.4.2.4
   Deoxyinosine + phosphate ⇌ 2-Deoxy-D-ribose 1-phosphate + Hypoxanthine  (cytosol)
   Genes: WW9_RS15310 or WW9_RS11850

6. Purine-Nucleoside Phosphorylase (Inosine), EC 2.4.2.1, 2.4.2.15
   Inosine + phosphate ⇌ Hypoxanthine + alpha-D-Ribose 1-phosphate  (cytosol)
   Genes: WW9_RS15310 or WW9_RS11850

7. Purine-Nucleoside Phosphorylase (Guanosine), EC 2.4.2.1, 2.4.2.15
   Guanosine + phosphate ⇌ Guanine + alpha-D-Ribose 1-phosphate  (cytosol)
   Genes: WW9_RS15310 or WW9_RS11850

8. 5-Nucleotidase (IMP), EC 3.1.3.5, 3.1.3.99
   H2O + IMP → Inosine + phosphate  (cytosol)
   Genes: WW9_RS14805

9. xanthine phosphoribosyltransferase, EC 2.4.2.22, 2.4.2.8
   5-Phospho-alpha-D-ribose 1-diphosphate + Xanthine → Diphosphate + Xanthosine 5-phosphate  (cytosol)
   Genes: 1169267.3.2510.peg

10. Xanthine phosphoribosyltransferase, reversible, EC 2.4.2.22, 2.4.2.8
   Diphosphate + Xanthosine 5-phosphate ⇌ 5-Phospho-alpha-D-ribose 1-diphosphate + Xanthine  (cytosol)
   Genes: WW9_RS17015 or WW9_RS16525